Valine, leucine and isoleucine biosynthesis in Enterococcus gallinarum
Subsystem of 1353.8 (emmamglass/PATHGENN), a genome-scale metabolic model of Enterococcus gallinarum. It holds 17 reactions and 14 genes.
The model file names no subsystems; reactions are grouped by the subsystem or pathway that their identifiers have in BiGG, VMH, KEGG or MetaCyc, so a group may be only a fragment of its pathway.
Identifiers like ega:AL523_15345 are KEGG genes, often of other species, which seem to stand in for this genome's matching genes.

1. Isopropylmalate Isomerase, EC 4.2.1.33
   3-Isopropylmalate <-> 2-Isopropylmaleate + H2O  (cytosol)
   Genes: ega:AL523_15345 or ecas:ECBG_00628 or ega:AL523_15350

2. Isopropylmalate Isomerase, EC 4.2.1.33
   2-Isopropylmalate <-> H2O + 2-Isopropylmaleate  (cytosol)
   Genes: ega:AL523_15345 or ecas:ECBG_00628 or ega:AL523_15350

3. (R)-2-Methylmalate Hydro-Lyase, EC 4.2.1.35
   D-Citramalate <-> H2O + Citraconate  (cytosol)
   Genes: ega:AL523_15345 or ecas:ECBG_00628 or ega:AL523_15350

4. 2-methylmaleate hydratase
   Citraconate + H2O <-> D-erythro-3-Methylmalate  (cytosol)
   Genes: ega:AL523_15345 or ecas:ECBG_00628 or ega:AL523_15350

5. (2R,3S)-3-methylmalate:NAD+ oxidoreductase, EC 1.1.1.85
   NAD + D-erythro-3-Methylmalate -> NADH + CO2 + 2-Oxobutyrate  (cytosol)
   Genes: ega:AL523_15355

6. Acetolactate Synthase, EC 2.2.1.6
   Pyruvate + H+ + 2-Oxobutyrate <-> CO2 + 2-Aceto-2-hydroxybutanoate  (cytosol)
   Genes: ega:AL523_05965 or ega:AL523_10260

7. (S)-2-Aceto-2-hydroxybutanoate:NADP+ oxidoreductase (isomerizing), EC 1.1.1.86, 5.4.99.3
   2-Aceto-2-hydroxybutanoate <-> (R)-3-Hydroxy-3-methyl-2-oxopentanoate  (cytosol)
   Genes: ega:AL523_10265

8. (R)-2,3-Dihydroxy-3-methylpentanoate:NADP+ oxidoreductase, EC 1.1.1.86
   NADP + 2,3-Dihydroxy-3-methylvalerate <-> NADPH + H+ + (R)-3-Hydroxy-3-methyl-2-oxopentanoate  (cytosol)
   Genes: ega:AL523_10265

9. Dihydroxy-Acid Dehydratase, EC 4.2.1.9
   2,3-Dihydroxy-3-methylvalerate -> 3MOP + H2O  (cytosol)
   Genes: ega:AL523_10255

10. Valine--Pyruvate Aminotransferase, EC 2.6.1.66
   L-Valine + Pyruvate <-> L-Alanine + 3-Methyl-2-oxobutanoate  (cytosol)
   Genes: ega:AL523_11785 or lrn:CMV25_06685

11. 2-Isopropylmalate Synthase, EC 2.3.3.13, 4.1.3.12
   Acetyl-CoA + 3-Methyl-2-oxobutanoate + H2O -> CoA + 2-Isopropylmalate + H+  (cytosol)
   Genes: cbe:Cbei_2175 or puf:UFO1_2312 or rto:RTO_21930 or ega:AL523_15360

12. (S)-2-acetolactate pyruvate-lyase (carboxylating), EC 2.2.1.6, 4.1.3.18
   2 Pyruvate + H+ -> CO2 + (2S)-2-hydroxy-2-methyl-3-oxobutanoate  (cytosol)
   Genes: ega:AL523_05965 or ega:AL523_10260

13. (R)-2,3-Dihydroxy-3-methylbutanoate:NADP+ oxidoreductase (isomerizing), EC 1.1.1.86
   NADPH + H+ + (2S)-2-hydroxy-2-methyl-3-oxobutanoate <-> NADP + (2R)-2,3-dihydroxy-3-methylbutanoate  (cytosol)
   Genes: ega:AL523_10265

14. (R)-2,3-Dihydroxy-3-methylbutanoate hydro-lyase, EC 4.2.1.9
   (2R)-2,3-dihydroxy-3-methylbutanoate -> H2O + 3-Methyl-2-oxobutanoate  (cytosol)
   Genes: ega:AL523_10255

15. (S)-2-Acetolactate methylmutase, EC 1.1.1.86, 5.4.99.3
   (2S)-2-hydroxy-2-methyl-3-oxobutanoate <-> 2-Oxo-3-hydroxyisovalerate  (cytosol)
   Genes: ega:AL523_10265

16. (R)-2,3-Dihydroxy-3-methylbutanoate:NADP+ oxidoreductase, EC 1.1.1.86
   NADP + 2,3-Dihydroxy-isovalerate <-> NADPH + H+ + 2-Oxo-3-hydroxyisovalerate  (cytosol)
   Genes: ega:AL523_10265

17. (2R,3S)-3-isopropylmalate:NAD+ oxidoreductase, EC 1.1.1.85
   NAD + 3-Isopropylmalate <-> 2-isopropyl-3-oxosuccinate + NADH + H+  (cytosol)
   Genes: ega:AL523_15355

Genes: cbe:Cbei_2175, puf:UFO1_2312, rto:RTO_21930, ega:AL523_15360, ega:AL523_15345, ecas:ECBG_00628, ega:AL523_15350, ega:AL523_10255, ega:AL523_11785, lrn:CMV25_06685, ega:AL523_05965, ega:AL523_10260, ega:AL523_15355, ega:AL523_10265